Pathway: Biosynthesis of secondary metabolites - Nitrososphaera viennensis (part 1 of 2)
KEGG pathway nvn01110
Organism: Nitrososphaera viennensis (Prokaryotes > Archaea > Nitrososphaerota > Nitrososphaera)
Derived from the reference map by orthology, which does not show that the pathway is active here.
Class: Pathway map

Valine/isoleucine biosynthesis, pyruvate => valine / 2-oxobutanoate => isoleucine (module M00019, complete in this genome):
1. Pyruvate <=> (S)-2-Acetolactate. (S)-2-Acetolactate + CO2 <=> 2 Pyruvate (R00226, EC 2.2.1.6). Catalysed by acetolactate synthase I/II/III large subunit: ilvB (NVIE_008560); acetolactate synthase I/III small subunit: ilvH (NVIE_008570).
2. (S)-2-Acetolactate <=> 3-Hydroxy-3-methyl-2-oxobutanoic acid (R05071, EC 1.1.1.86). Catalysed by ketol-acid reductoisomerase: ilvC (NVIE_028650).
3. 3-Hydroxy-3-methyl-2-oxobutanoic acid <=> (R)-2,3-Dihydroxy-3-methylbutanoate. (R)-2,3-Dihydroxy-3-methylbutanoate + NADP+ <=> 3-Hydroxy-3-methyl-2-oxobutanoic acid + NADPH + H+ (R04440, EC 1.1.1.86). Catalysed by ketol-acid reductoisomerase: ilvC.
Alternative to steps 2-3: (S)-2-Acetolactate => (R)-2,3-Dihydroxy-3-methylbutanoate. (R)-2,3-Dihydroxy-3-methylbutanoate + NADP+ <=> (S)-2-Acetolactate + NADPH + H+ (R04439, EC 1.1.1.86). Catalysed by ketol-acid reductoisomerase: ilvC.
4. (R)-2,3-Dihydroxy-3-methylbutanoate <=> 3-Methyl-2-oxobutanoic acid. (R)-2,3-Dihydroxy-3-methylbutanoate <=> 3-Methyl-2-oxobutanoic acid + H2O (R04441, EC 4.2.1.9). Catalysed by dihydroxy-acid dehydratase: ilvD (NVIE_004760).
5. 3-Methyl-2-oxobutanoic acid <=> L-Valine. L-Valine + 2-Oxoglutarate <=> 3-Methyl-2-oxobutanoic acid + L-Glutamate (R01214, EC 2.6.1.42). Catalysed by branched-chain amino acid aminotransferase: ilvE1 (NVIE_007650), ilvE2 (NVIE_021120).
6. New starting compound: 2-Oxobutanoate <=> (S)-2-Aceto-2-hydroxybutanoate. Pyruvate + 2-Oxobutanoate <=> (S)-2-Aceto-2-hydroxybutanoate + CO2 (R08648, EC 2.2.1.6). Catalysed by acetolactate synthase I/II/III large subunit: ilvB; acetolactate synthase I/III small subunit: ilvH.
7. (S)-2-Aceto-2-hydroxybutanoate <=> (R)-3-Hydroxy-3-methyl-2-oxopentanoate (R05069, EC 1.1.1.86). Catalysed by ketol-acid reductoisomerase: ilvC.
8. (R)-3-Hydroxy-3-methyl-2-oxopentanoate <=> (R)-2,3-Dihydroxy-3-methylpentanoate. (R)-2,3-Dihydroxy-3-methylpentanoate + NADP+ <=> (R)-3-Hydroxy-3-methyl-2-oxopentanoate + NADPH + H+ (R05068, EC 1.1.1.86). Catalysed by ketol-acid reductoisomerase: ilvC.
9. (R)-2,3-Dihydroxy-3-methylpentanoate <=> (S)-3-Methyl-2-oxopentanoic acid. (R)-2,3-Dihydroxy-3-methylpentanoate <=> (S)-3-Methyl-2-oxopentanoic acid + H2O (R05070, EC 4.2.1.9). Catalysed by dihydroxy-acid dehydratase: ilvD.
10. (S)-3-Methyl-2-oxopentanoic acid <=> L-Isoleucine. L-Isoleucine + 2-Oxoglutarate <=> (S)-3-Methyl-2-oxopentanoic acid + L-Glutamate (R02199, EC 2.6.1.42). Catalysed by branched-chain amino acid aminotransferase: ilvE1, ilvE2.

C5 isoprenoid biosynthesis, mevalonate pathway, archaea (module M00849, complete in this genome):
1. Acetyl-CoA <=> Acetoacetyl-CoA. 2 Acetyl-CoA <=> CoA + Acetoacetyl-CoA (R00238, EC 2.3.1.9). Catalysed by acetyl-CoA C-acetyltransferase: NVIE_004940, NVIE_020330.
2. Acetoacetyl-CoA + Acetyl-CoA <=> (S)-3-Hydroxy-3-methylglutaryl-CoA. (S)-3-Hydroxy-3-methylglutaryl-CoA + CoA <=> Acetyl-CoA + H2O + Acetoacetyl-CoA (R01978, EC 2.3.3.10). Catalysed by hydroxymethylglutaryl-CoA synthase: hcs (NVIE_000050).
3. (S)-3-Hydroxy-3-methylglutaryl-CoA <=> (R)-Mevalonate. (R)-Mevalonate + CoA + 2 NAD+ <=> (S)-3-Hydroxy-3-methylglutaryl-CoA + 2 NADH + 2 H+ (R02081, EC 1.1.1.88). Catalysed by hydroxymethylglutaryl-CoA reductase: mvaA (NVIE_023590).
4. (R)-Mevalonate <=> (R)-5-Phosphomevalonate. ATP + (R)-Mevalonate <=> ADP + (R)-5-Phosphomevalonate (R02245, EC 2.7.1.36). Catalysed by mevalonate kinase: mvk (NVIE_011870).
5. (R)-5-Phosphomevalonate <=> trans-Anhydromevalonate 5-phosphate. (R)-5-Phosphomevalonate <=> trans-Anhydromevalonate 5-phosphate + H2O (R12894, EC 4.2.1.182). Catalysed by phosphomecalonate degydratase small subunit: NVIE_012780; phosphomecalonate degydratase large subunit: NVIE_012770.
6. trans-Anhydromevalonate 5-phosphate <=> Isopentenyl phosphate. trans-Anhydromevalonate 5-phosphate <=> Isopentenyl phosphate + CO2 (R12895, EC 4.1.1.126). Catalysed by flavin prenyltransferase: NVIE_017280; anhydromevalonate phosphate decarboxylase: NVIE_013060.
7. From the product of step 3: (R)-Mevalonate <=> (R)-Mevalonate 3-phosphate. Reaction R10779. No gene is listed for this step.
8. (R)-Mevalonate 3-phosphate <=> (R)-Mevalonate 3,5-bisphosphate. Reaction R10780. No gene is listed for this step.
9. (R)-Mevalonate 3,5-bisphosphate <=> Isopentenyl phosphate. Reaction R10781. No gene is listed for this step.
10. Isopentenyl phosphate <=> Isopentenyl diphosphate. ATP + Isopentenyl phosphate <=> ADP + Isopentenyl diphosphate (R10093, EC 2.7.4.26). Catalysed by isopentenyl phosphate kinase: NVIE_008070.
11. Isopentenyl diphosphate <=> Dimethylallyl diphosphate (R01123, EC 5.3.3.2). Catalysed by isopentenyl-diphosphate Delta-isomerase: fni (NVIE_008060).

Threonine biosynthesis, aspartate => homoserine => threonine (module M00018, complete in this genome):
1. L-Aspartate <=> 4-Phospho-L-aspartate. ATP + L-Aspartate <=> ADP + 4-Phospho-L-aspartate (R00480, EC 2.7.2.4). Catalysed by aspartate kinase: NVIE_021110, thrA (NVIE_027070).
2. 4-Phospho-L-aspartate <=> L-Aspartate 4-semialdehyde. L-Aspartate 4-semialdehyde + Orthophosphate + NADP+ <=> 4-Phospho-L-aspartate + NADPH + H+ (R02291, EC 1.2.1.11). Catalysed by aspartate-semialdehyde dehydrogenase: asd (NVIE_024340).
3. L-Aspartate 4-semialdehyde <=> L-Homoserine. L-Homoserine + NAD+ <=> L-Aspartate 4-semialdehyde + NADH + H+ (R01773, EC 1.1.1.3). Catalysed by homoserine dehydrogenase: hom (NVIE_005270). Alternatively: L-Homoserine + NADP+ <=> L-Aspartate 4-semialdehyde + NADPH + H+ (R01775, EC 1.1.1.3). Catalysed by homoserine dehydrogenase: hom.
4. L-Homoserine <=> O-Phospho-L-homoserine. ATP + L-Homoserine <=> ADP + O-Phospho-L-homoserine (R01771, EC 2.7.1.39). Catalysed by homoserine kinase: thrB (NVIE_008330).
5. O-Phospho-L-homoserine <=> L-Threonine. O-Phospho-L-homoserine + H2O <=> L-Threonine + Orthophosphate (R01466, EC 4.2.3.1). Catalysed by threonine synthase: thrC1 (NVIE_004780), thrC2 (NVIE_020570).

Leucine biosynthesis, 2-oxoisovalerate => 2-oxoisocaproate (module M00432, complete in this genome):
1. 3-Methyl-2-oxobutanoic acid + Acetyl-CoA <=> alpha-Isopropylmalate. alpha-Isopropylmalate + CoA <=> Acetyl-CoA + 3-Methyl-2-oxobutanoic acid + H2O (R01213, EC 2.3.3.13). Catalysed by 2-isopropylmalate synthase: leuA (NVIE_008580).
2. alpha-Isopropylmalate <=> (2R,3S)-3-Isopropylmalate. alpha-Isopropylmalate <=> 2-Isopropylmaleate + H2O (R03968, EC 4.2.1.33). Catalysed by 3-isopropylmalate/(R)-2-methylmalate dehydratase large subunit: leuC1 (NVIE_007470), leuC2 (NVIE_029720); 3-isopropylmalate/(R)-2-methylmalate dehydratase small subunit: leuD1 (NVIE_007460), leuD2 (NVIE_029710). Then: (2R,3S)-3-Isopropylmalate <=> 2-Isopropylmaleate + H2O (R04001, EC 4.2.1.33). Catalysed by 3-isopropylmalate/(R)-2-methylmalate dehydratase large subunit: leuC1, leuC2; 3-isopropylmalate/(R)-2-methylmalate dehydratase small subunit: leuD1, leuD2.
3. (2R,3S)-3-Isopropylmalate => 4-Methyl-2-oxopentanoate. (2R,3S)-3-Isopropylmalate + NAD+ <=> (2S)-2-Isopropyl-3-oxosuccinate + NADH + H+ (R04426, EC 1.1.1.85). Catalysed by 3-isopropylmalate dehydrogenase: leuB (NVIE_008590). Then: 4-Methyl-2-oxopentanoate + CO2 <=> (2S)-2-Isopropyl-3-oxosuccinate (R01652). Non-enzymatic.

C10-C20 isoprenoid biosynthesis, bacteria (module M00364, complete in this genome):
1. Dimethylallyl diphosphate + Isopentenyl diphosphate <=> Geranyl diphosphate. Dimethylallyl diphosphate + Isopentenyl diphosphate <=> Diphosphate + Geranyl diphosphate (R01658, EC 2.5.1.1). Catalysed by geranylgeranyl diphosphate synthase, type I: gds (NVIE_0823).
2. Geranyl diphosphate + Isopentenyl diphosphate <=> trans,trans-Farnesyl diphosphate. Geranyl diphosphate + Isopentenyl diphosphate <=> Diphosphate + trans,trans-Farnesyl diphosphate (R02003, EC 2.5.1.10). Catalysed by geranylgeranyl diphosphate synthase, type I: gds.
3. trans,trans-Farnesyl diphosphate + Isopentenyl diphosphate <=> Geranylgeranyl diphosphate. trans,trans-Farnesyl diphosphate + Isopentenyl diphosphate <=> Diphosphate + Geranylgeranyl diphosphate (R02061, EC 2.5.1.29). Catalysed by geranylgeranyl diphosphate synthase, type I: gds.

Histidine biosynthesis, PRPP => histidine (module M00026, partly present):
1. 5-Phospho-alpha-D-ribose 1-diphosphate <=> 1-(5-Phospho-D-ribosyl)-ATP. 1-(5-Phospho-D-ribosyl)-ATP + Diphosphate <=> ATP + 5-Phospho-alpha-D-ribose 1-diphosphate (R01071, EC 2.4.2.17). Catalysed by ATP phosphoribosyltransferase: hisG (NVIE_023580).
2. 1-(5-Phospho-D-ribosyl)-ATP <=> Phosphoribosyl-AMP. Reaction R04035. No gene is listed for this step.
3. Phosphoribosyl-AMP <=> 5-(5-Phospho-D-ribosylaminoformimino)-1-(5-phosphoribosyl)-imidazole-4-carboxamide. Phosphoribosyl-AMP + H2O <=> 5-(5-Phospho-D-ribosylaminoformimino)-1-(5-phosphoribosyl)-imidazole-4-carboxamide (R04037, EC 3.5.4.19). Catalysed by phosphoribosyl-AMP cyclohydrolase: hisI (NVIE_020580).
4. 5-(5-Phospho-D-ribosylaminoformimino)-1-(5-phosphoribosyl)-imidazole-4-carboxamide <=> N-(5'-Phospho-D-1'-ribulosylformimino)-5-amino-1-(5''-phospho-D-ribosyl)-4-imidazolecarboxamide (R04640, EC 5.3.1.16). Catalysed by phosphoribosylformimino-5-aminoimidazole carboxamide ribotide isomerase: hisA (NVIE_2407).
5. N-(5'-Phospho-D-1'-ribulosylformimino)-5-amino-1-(5''-phospho-D-ribosyl)-4-imidazolecarboxamide <=> D-erythro-1-(Imidazol-4-yl)glycerol 3-phosphate. N-(5'-Phospho-D-1'-ribulosylformimino)-5-amino-1-(5''-phospho-D-ribosyl)-4-imidazolecarboxamide + L-Glutamine <=> D-erythro-1-(Imidazol-4-yl)glycerol 3-phosphate + 1-(5'-Phosphoribosyl)-5-amino-4-imidazolecarboxamide + L-Glutamate (R04558, EC 4.3.2.10). Catalysed by imidazole glycerol-phosphate synthase subunit HisF: hisF (NVIE_023520); imidazole glycerol-phosphate synthase subunit HisH: hisH (NVIE_023530).
6. D-erythro-1-(Imidazol-4-yl)glycerol 3-phosphate <=> 3-(Imidazol-4-yl)-2-oxopropyl phosphate. D-erythro-1-(Imidazol-4-yl)glycerol 3-phosphate <=> 3-(Imidazol-4-yl)-2-oxopropyl phosphate + H2O (R03457, EC 4.2.1.19). Catalysed by imidazoleglycerol-phosphate dehydratase: hisB (NVIE_023540).
7. 3-(Imidazol-4-yl)-2-oxopropyl phosphate <=> L-Histidinol phosphate. L-Histidinol phosphate + 2-Oxoglutarate <=> 3-(Imidazol-4-yl)-2-oxopropyl phosphate + L-Glutamate (R03243, EC 2.6.1.9). Catalysed by histidinol-phosphate aminotransferase: hisC (NVIE_023560).
8. L-Histidinol phosphate <=> L-Histidinol. Reaction R03013. No gene is listed for this step.
9. L-Histidinol <=> L-Histidinal. L-Histidinol + NAD+ <=> L-Histidinal + NADH + H+ (R03012, EC 1.1.1.23). Catalysed by histidinol dehydrogenase: hisD (NVIE_023570).
10. L-Histidinal <=> L-Histidine. L-Histidinal + H2O + NAD+ <=> L-Histidine + NADH + H+ (R01163, EC 1.1.1.23). Catalysed by histidinol dehydrogenase: hisD.

Siroheme biosynthesis, glutamyl-tRNA => siroheme (module M00846, partly present):
1. L-Glutamyl-tRNA(Glu) <=> (S)-4-Amino-5-oxopentanoate. L-Glutamyl-tRNA(Glu) + NADPH + H+ <=> (S)-4-Amino-5-oxopentanoate + tRNA(Glu) + NADP+ (R04109, EC 1.2.1.70). Catalysed by glutamyl-tRNA reductase: hemA (NVIE_000730).
2. (S)-4-Amino-5-oxopentanoate <=> 5-Aminolevulinate. 5-Aminolevulinate <=> (S)-4-Amino-5-oxopentanoate (R02272, EC 5.4.3.8). Catalysed by glutamate-1-semialdehyde 2,1-aminomutase: hemL1 (NVIE_001370), hemL2 (NVIE_027760).
3. 5-Aminolevulinate <=> Porphobilinogen. 2 5-Aminolevulinate <=> Porphobilinogen + 2 H2O (R00036, EC 4.2.1.24). Catalysed by porphobilinogen synthase: hemB21 (NVIE_000740), hemB2 (NVIE_016230).
4. Porphobilinogen <=> Hydroxymethylbilane. 4 Porphobilinogen + H2O <=> Hydroxymethylbilane + 4 Ammonia (R00084, EC 2.5.1.61). Catalysed by hydroxymethylbilane synthase: hemC (NVIE_2841).
5. Hydroxymethylbilane <=> Uroporphyrinogen III. Hydroxymethylbilane <=> Uroporphyrinogen III + H2O (R03165, EC 4.2.1.75). Catalysed by uroporphyrinogen-III synthase: hemD (NVIE_027740).
6. Uroporphyrinogen III <=> Precorrin 2. 2 S-Adenosyl-L-methionine + Uroporphyrinogen III <=> 2 S-Adenosyl-L-homocysteine + Precorrin 2 (R03194, EC 2.1.1.107). Catalysed by uroporphyrin-III C-methyltransferase: NVIE_027750.
7. Precorrin 2 <=> Sirohydrochlorin. Precorrin 2 + NAD+ <=> Sirohydrochlorin + NADH + H+ (R03947, EC 1.3.1.76). Catalysed by precorrin-2 dehydrogenase: NVIE_000720.
8. Sirohydrochlorin <=> Siroheme. Reaction R02864. No gene is listed for this step.

Shikimate pathway, phosphoenolpyruvate + erythrose-4P => chorismate (module M00022, partly present):
1. Phosphoenolpyruvate + D-Erythrose 4-phosphate <=> 2-Dehydro-3-deoxy-D-arabino-heptonate 7-phosphate. Reaction R01826. No gene is listed for this step.
2. 2-Dehydro-3-deoxy-D-arabino-heptonate 7-phosphate <=> 3-Dehydroquinate. Reaction R03083. No gene is listed for this step.
3. 3-Dehydroquinate <=> 3-Dehydroshikimate. 3-Dehydroquinate <=> 3-Dehydroshikimate + H2O (R03084, EC 4.2.1.10). Catalysed by 3-dehydroquinate dehydratase I: aroD (NVIE_005780).
4. 3-Dehydroshikimate <=> Shikimate. Shikimate + NADP+ <=> 3-Dehydroshikimate + NADPH + H+ (R02413, EC 1.1.1.25). Catalysed by shikimate dehydrogenase: aroE (NVIE_0587).
5. Shikimate <=> Shikimate 3-phosphate. ATP + Shikimate <=> ADP + Shikimate 3-phosphate (R02412, EC 2.7.1.71). Catalysed by shikimate kinase: aroK (NVIE_005770).
6. Shikimate 3-phosphate <=> 5-O-(1-Carboxyvinyl)-3-phosphoshikimate. Phosphoenolpyruvate + Shikimate 3-phosphate <=> Orthophosphate + 5-O-(1-Carboxyvinyl)-3-phosphoshikimate (R03460, EC 2.5.1.19). Catalysed by 3-phosphoshikimate 1-carboxyvinyltransferase: aroA (NVIE_005760).
7. 5-O-(1-Carboxyvinyl)-3-phosphoshikimate <=> Chorismate. 5-O-(1-Carboxyvinyl)-3-phosphoshikimate <=> Chorismate + Orthophosphate (R01714, EC 4.2.3.5). Catalysed by chorismate synthase: aroC (NVIE_005750).

Tryptophan biosynthesis, chorismate => tryptophan (module M00023, partly present):
1. Chorismate <=> Anthranilate. Chorismate + Ammonia <=> Anthranilate + Pyruvate + H2O (R00985, EC 4.1.3.27). Catalysed by anthranilate synthase component I: trpE (NVIE_004770); anthranilate synthase component II: trpG (NVIE_005390). Alternatively: Chorismate + L-Glutamine <=> Anthranilate + Pyruvate + L-Glutamate (R00986, EC 4.1.3.27). Catalysed by anthranilate synthase component I: trpE; anthranilate synthase component II: trpG.
2. Anthranilate <=> N-(5-Phospho-D-ribosyl)anthranilate. N-(5-Phospho-D-ribosyl)anthranilate + Diphosphate <=> Anthranilate + 5-Phospho-alpha-D-ribose 1-diphosphate (R01073, EC 2.4.2.18). Catalysed by anthranilate phosphoribosyltransferase: trpD (NVIE_005400).
3. N-(5-Phospho-D-ribosyl)anthranilate <=> 1-(2-Carboxyphenylamino)-1-deoxy-D-ribulose 5-phosphate. Reaction R03509. No gene is listed for this step.
4. 1-(2-Carboxyphenylamino)-1-deoxy-D-ribulose 5-phosphate <=> Indoleglycerol phosphate. 1-(2-Carboxyphenylamino)-1-deoxy-D-ribulose 5-phosphate <=> Indoleglycerol phosphate + CO2 + H2O (R03508, EC 4.1.1.48). Catalysed by indole-3-glycerol phosphate synthase: trpC (NVIE_005480).
5. Indoleglycerol phosphate <=> L-Tryptophan. L-Serine + Indoleglycerol phosphate <=> L-Tryptophan + D-Glyceraldehyde 3-phosphate + H2O (R02722, EC 4.2.1.20). Catalysed by tryptophan synthase alpha chain: trpA (NVIE_005460); tryptophan synthase beta chain: trpB (NVIE_005470).

Ornithine-ammonia cycle (module M00978, partly present):
1. Ammonia <=> L-Glutamine. ATP + L-Glutamate + Ammonia <=> ADP + Orthophosphate + L-Glutamine (R00253, EC 6.3.1.2). Catalysed by glutamine synthetase: glnA (NVIE_012160), glnA2 (NVIE_018550).
2. L-Glutamine <=> Carbamoyl phosphate. 2 ATP + L-Glutamine + HCO3- + H2O <=> 2 ADP + Orthophosphate + L-Glutamate + Carbamoyl phosphate (R00575, EC 6.3.5.5). Catalysed by carbamoyl-phosphate synthase large subunit: carB (NVIE_008630); carbamoyl-phosphate synthase small subunit: carA (NVIE_008620).
3. Carbamoyl phosphate <=> L-Citrulline. Carbamoyl phosphate + L-Ornithine <=> Orthophosphate + L-Citrulline (R01398, EC 2.1.3.3). Catalysed by ornithine carbamoyltransferase: argF (NVIE_030110).
4. L-Citrulline <=> N-(L-Arginino)succinate. ATP + L-Citrulline + L-Aspartate <=> AMP + Diphosphate + N-(L-Arginino)succinate (R01954, EC 6.3.4.5). Catalysed by argininosuccinate synthase: argG (NVIE_016520).
5. N-(L-Arginino)succinate <=> L-Arginine. N-(L-Arginino)succinate <=> Fumarate + L-Arginine (R01086, EC 4.3.2.1). Catalysed by argininosuccinate lyase: argH (NVIE_002690).
6. L-Arginine <=> CO2 + Ammonia. Reaction R13308. No gene is listed for this step.

Glyoxylate cycle (module M00012, partly present):
1. Acetyl-CoA + Oxaloacetate <=> Citrate. Citrate + CoA <=> Acetyl-CoA + H2O + Oxaloacetate (R00351, EC 2.3.3.5). Catalysed by 2-methylcitrate synthase: gltA (NVIE_015040).
2. Citrate <=> cis-Aconitate. Citrate <=> cis-Aconitate + H2O (R01325, EC 4.2.1.3). Catalysed by aconitate hydratase A / 2-methylisocitrate dehydratase: aco (NVIE_029450).
3. cis-Aconitate <=> Isocitrate. Isocitrate <=> cis-Aconitate + H2O (R01900, EC 4.2.1.3). Catalysed by aconitate hydratase A / 2-methylisocitrate dehydratase: aco.
4. Isocitrate <=> Glyoxylate. Reaction R00479. No gene is listed for this step.
5. Acetyl-CoA + Glyoxylate => (S)-Malate. Reaction R00472 or R00473 then R10612. No gene is listed for this step.
6. (S)-Malate <=> Oxaloacetate. (S)-Malate + NAD+ <=> Oxaloacetate + NADH + H+ (R00342, EC 1.1.1.37). Catalysed by malate dehydrogenase: mdh (NVIE_013940).

Further reactions:
L-Glutamate <=> L-Glutamyl-tRNA(Glu). tRNA(Glu) + L-Glutamate + ATP <=> L-Glutamyl-tRNA(Glu) + Diphosphate + AMP (R05578, EC 6.1.1.17). Catalysed by glutamyl-tRNA synthetase: gltX (NVIE_008050).
2-Phosphoglycolate <=> Glycolate. 2-Phosphoglycolate + H2O <=> Glycolate + Orthophosphate (R01334, EC 3.1.3.18). Catalysed by phosphoglycolate phosphatase: NVIE_025560.
Glycine <=> L-Serine. 5,10-Methylenetetrahydrofolate + Glycine + H2O <=> Tetrahydrofolate + L-Serine (R00945, EC 2.1.2.1). Catalysed by glycine hydroxymethyltransferase: glyA (NVIE_021860).
Hydroxypyruvate <=> D-Glycerate. D-Glycerate + NAD+ <=> Hydroxypyruvate + NADH + H+ (R01388, EC 1.1.1.26). Catalysed by glyoxylate reductase: gyaR (NVIE_007610).
D-Ribulose 5-phosphate <=> L-3,4-Dihydroxybutan-2-one 4-phosphate. D-Ribulose 5-phosphate <=> L-3,4-Dihydroxybutan-2-one 4-phosphate + Formate (R07281, EC 4.1.99.12). Catalysed by 3,4-dihydroxy 2-butanone 4-phosphate synthase: ribB (NVIE_021880).
5-Amino-6-(1-D-ribitylamino)uracil + L-3,4-Dihydroxybutan-2-one 4-phosphate <=> 6,7-Dimethyl-8-(D-ribityl)lumazine. 5-Amino-6-(1-D-ribitylamino)uracil + L-3,4-Dihydroxybutan-2-one 4-phosphate <=> 6,7-Dimethyl-8-(D-ribityl)lumazine + 2 H2O + Orthophosphate (R04457, EC 2.5.1.78). Catalysed by 6,7-dimethyl-8-ribityllumazine synthase: ribH (NVIE_2245).
6,7-Dimethyl-8-(D-ribityl)lumazine <=> Riboflavin. 2 6,7-Dimethyl-8-(D-ribityl)lumazine <=> Riboflavin + 5-Amino-6-(1-D-ribitylamino)uracil (R00066, EC 2.5.1.9). Catalysed by riboflavin synthase: ribE (NVIE_2243).
FMN <=> FAD. ATP + FMN <=> Diphosphate + FAD (R00161, EC 2.7.7.2). Catalysed by FAD synthetase: ribL (NVIE_003170).
1,4-Dihydroxy-2-naphthoate + all-trans-Polyprenyl diphosphate <=> Demethylmenaquinol. all-trans-Polyprenyl diphosphate + 1,4-Dihydroxy-2-naphthoate <=> Demethylmenaquinol + Diphosphate + CO2 (R10757, EC 2.5.1.74). Catalysed by 1,4-dihydroxy-2-naphthoate polyprenyltransferase: menA (NVIE_006060).
Demethylmenaquinol <=> Menaquinol. Demethylmenaquinol + S-Adenosyl-L-methionine <=> Menaquinol + S-Adenosyl-L-homocysteine (R09736, EC 2.1.1.163). Catalysed by demethylmenaquinone methyltransferase / 2-methoxy-6-polyprenyl-1,4-benzoquinol methylase: ubiE1 (NVIE_007890), ubiE2 (NVIE_1540).
4-Hydroxy-3-polyprenylbenzoate <=> 2-Polyprenylphenol. 2-Polyprenylphenol + CO2 <=> 4-Hydroxy-3-polyprenylbenzoate (R04985, EC 4.1.1.98). Catalysed by 4-hydroxy-3-polyprenylbenzoate decarboxylase: ubiD (NVIE_016020); flavin prenyltransferase: NVIE_017280.
2-Methoxy-6-all-trans-polyprenyl-1,4-benzoquinol <=> 5-Methoxy-2-methyl-3-(all-trans-polyprenyl)benzene-1,4-diol. S-Adenosyl-L-methionine + 2-Methoxy-6-all-trans-polyprenyl-1,4-benzoquinol <=> S-Adenosyl-L-homocysteine + 5-Methoxy-2-methyl-3-(all-trans-polyprenyl)benzene-1,4-diol (R09737, EC 2.1.1.201). Catalysed by demethylmenaquinone methyltransferase / 2-methoxy-6-polyprenyl-1,4-benzoquinol methylase: ubiE1, ubiE2.
D-Fructose 6-phosphate <=> D-Mannose 6-phosphate. D-Mannose 6-phosphate <=> D-Fructose 6-phosphate (R00772, EC 5.3.1.8). Catalysed by mannose-6-phosphate isomerase: NVIE_011080, NVIE_021670.
D-Mannose 6-phosphate <=> D-Mannose 1-phosphate (R01818, EC 5.4.2.8). Catalysed by phosphomannomutase / phosphoglucomutase: NVIE_015310, glmM (NVIE_029320).
D-Mannose 1-phosphate <=> GDP-mannose. GTP + D-Mannose 1-phosphate <=> Diphosphate + GDP-mannose (R00885, EC 2.7.7.13). Catalysed by mannose-1-phosphate guanylyltransferase: NVIE_006800.
Indoleglycerol phosphate <=> Indole. Indoleglycerol phosphate <=> Indole + D-Glyceraldehyde 3-phosphate (R02340, EC 4.2.1.20). Catalysed by tryptophan synthase alpha chain: trpA; tryptophan synthase beta chain: trpB.
L-Methionine <=> S-Adenosyl-L-methionine. Orthophosphate + Diphosphate + S-Adenosyl-L-methionine <=> ATP + L-Methionine + H2O (R00177, EC 2.5.1.6). Catalysed by S-adenosylmethionine synthetase: metK (NVIE_004310).
meso-2,6-Diaminoheptanedioate <=> L-Lysine. meso-2,6-Diaminoheptanedioate <=> L-Lysine + CO2 (R00451, EC 4.1.1.20). Catalysed by diaminopimelate decarboxylase: lysA (NVIE_023490).
3-Methyl-2-oxobutanoic acid <=> 2-Dehydropantoate. 5,10-Methylenetetrahydrofolate + 3-Methyl-2-oxobutanoic acid + H2O <=> Tetrahydrofolate + 2-Dehydropantoate (R01226, EC 2.1.2.11). Catalysed by 3-methyl-2-oxobutanoate hydroxymethyltransferase: panB (NVIE_011910).
